One subsystem of FNEB6-bin-4_model_KBase_model (celawson87/reverseEcology), a genome-scale metabolic model of an organism or community that the file does not name: 10 reactions and 6 genes.
The model file names no subsystems; reactions are grouped by the subsystem or pathway that their identifiers have in BiGG, VMH, KEGG or MetaCyc, so a group may be only a fragment of its pathway.

1. acetyl CoA 3 methyl 2 oxobutanoate C acetyltransferase thioester hydrolysing carboxymethyl forming, EC 2.3.3.13, 4.1.3.12
   H2O + Acetyl-CoA + 3-Methyl-2-oxobutanoate -> CoA + H+ + 2-Isopropylmalate  (cytosol_0)
   Genes: FNEB6-bin-4.genome.CDS.3427

2. 2-Isopropylmalate hydro-lyase, EC 4.2.1.33
   2-Isopropylmalate <-> H2O + 2-Isopropylmaleate  (cytosol_0)
   Genes: ((FNEB6-bin-4.genome.CDS.4487)) or ((FNEB6-bin-4.genome.CDS.4488)) or ((FNEB6-bin-4.genome.CDS.4488) and (FNEB6-bin-4.genome.CDS.4487))

3. 3-Isopropylmalate hydro-lyase, EC 4.2.1.33
   3-Isopropylmalate <-> H2O + 2-Isopropylmaleate  (cytosol_0)
   Genes: ((FNEB6-bin-4.genome.CDS.4487)) or ((FNEB6-bin-4.genome.CDS.4488)) or ((FNEB6-bin-4.genome.CDS.4487) and (FNEB6-bin-4.genome.CDS.4488))

4. (S)-2-Aceto-2-hydroxybutanoate:NADP+ oxidoreductase (isomerizing), EC 1.1.1.86, 5.4.99.3
   2-Aceto-2-hydroxybutanoate <-> (R)-3-Hydroxy-3-methyl-2-oxopentanoate  (cytosol_0)
   Genes: ((FNEB6-bin-4.genome.CDS.4798)) or ((FNEB6-bin-4.genome.CDS.4798))

5. 2 3 Dihydroxy 3 methylpentanoate NADP oxidoreductase isomerizing, EC 1.1.1.86
   NADP + 2,3-Dihydroxy-3-methylvalerate <-> NADPH + H+ + (R)-3-Hydroxy-3-methyl-2-oxopentanoate  (cytosol_0)
   Genes: ((FNEB6-bin-4.genome.CDS.4798)) or ((FNEB6-bin-4.genome.CDS.4798))

6. 3-Isopropylmalate:NAD+ oxidoreductase, EC 1.1.1.85
   NAD + 3-Isopropylmalate <-> NADH + H+ + 2-isopropyl-3-oxosuccinate  (cytosol_0)
   Genes: ((FNEB6-bin-4.genome.CDS.4515)) or ((FNEB6-bin-4.genome.CDS.4515))

7. 2-Oxo-4-methyl-3-carboxypentanoate decarboxylation
   H+ + 2-isopropyl-3-oxosuccinate -> CO2 + 4MOP  (cytosol_0)
   Genes: FNEB6-bin-4.genome.CDS.4515

8. 2 3 Dihydroxy 3 methylpentanoate hydro lyase, EC 4.2.1.9
   2,3-Dihydroxy-3-methylvalerate -> H2O + 3MOP  (cytosol_0)
   Genes: FNEB6-bin-4.genome.CDS.4801

9. 2R 3S 3 methylmalate NAD oxidoreductase, EC 1.1.1.85
   NADH + CO2 + 2-Oxobutyrate <-> NAD + D-erythro-3-Methylmalate  (cytosol_0)
   Genes: FNEB6-bin-4.genome.CDS.4515

10. 2 3 Dihydroxy 3 methylbutanoate NADP oxidoreductase isomerizing, EC 1.1.1.86
   NADP + 2,3-Dihydroxy-isovalerate <-> NADPH + H+ + 2-Oxo-3-hydroxyisovalerate  (cytosol_0)
   Genes: ((FNEB6-bin-4.genome.CDS.4798)) or ((FNEB6-bin-4.genome.CDS.4798))

Subsystem: Valine, leucine and isoleucine biosynthesis